# Sulfur cycle - Desulfurococcus mucosus
KEGG pathway dmu01320
Organism: Desulfurococcus mucosus (Prokaryotes > Archaea > Thermoproteota > Desulfurococcus)
Derived from the reference map by orthology, which does not show that the pathway is active here.
Only part of this genome's gene assignments is listed here.
Class: Pathway map

Reactions:
  3'-Phosphoadenylyl sulfate => Sulfite. Thioredoxin + 3'-Phosphoadenylyl sulfate <=> Thioredoxin disulfide + Sulfite + Adenosine 3',5'-bisphosphate (R02021, EC 1.8.4.8). Catalysed by phosphoadenosine phosphosulfate reductase: Desmu_1183.
  Hydrogen sulfide => L-Cysteine. O-Acetyl-L-serine + Hydrogen sulfide <=> L-Cysteine + Acetate (R00897, EC 2.5.1.47). Catalysed by cysteine synthase: Desmu_0783.
